MAGs_co_1157 (ParkinsonLab/ChickenGIT_modeling), a genome-scale metabolic model of an organism or community that the file does not name: subsystems with one or two reactions (part 1 of 3)

(aminomethyl)phosphonate degradation
1. diphosphate phosphohydrolase (rxn00001_c0), EC 3.6.1.1
   H2O + PPi -> 2 Phosphate + H+  (cytosol)
   Genes: MAGs_co_1157_fna10_12663_11053
2. Triphosphate phosphohydrolase (rxn00106_c0), EC 3.6.1.1
   H2O + Triphosphate -> PPi + Phosphate + H+  (cytosol)
   Genes: MAGs_co_1157_fna10_12663_11053

glyphosate degradation III
1. diphosphate phosphohydrolase (rxn00001_c0), EC 3.6.1.1
   H2O + PPi -> 2 Phosphate + H+  (cytosol)
   Genes: MAGs_co_1157_fna10_12663_11053
2. Triphosphate phosphohydrolase (rxn00106_c0), EC 3.6.1.1
   H2O + Triphosphate -> PPi + Phosphate + H+  (cytosol)
   Genes: MAGs_co_1157_fna10_12663_11053

glycolate and glyoxylate degradation I
1. glyoxylate carboxy-lyase (dimerizing; tartronate-semialdehyde-forming) (rxn00010_c0), EC 4.1.1.47
   H+ + 2 Glyoxalate -> CO2 + Tartronate semialdehyde  (cytosol)
   Genes: MAGs_co_1157_fna24_7573_9219

pyruvate fermentation to acetoin III
1. pyruvate:thiamin diphosphate acetaldehydetransferase (decarboxylating) (rxn00011_c0), EC 2.2.1.6, 4.1.3.18
   H+ + Pyruvate + TPP -> CO2 + 2-Hydroxyethyl-ThPP  (cytosol)
   Genes: MAGs_co_1157_fna24_7573_9219

pyruvate fermentation to ethanol II
1. pyruvate:thiamin diphosphate acetaldehydetransferase (decarboxylating) (rxn00011_c0), EC 2.2.1.6, 4.1.3.18
   H+ + Pyruvate + TPP -> CO2 + 2-Hydroxyethyl-ThPP  (cytosol)
   Genes: MAGs_co_1157_fna24_7573_9219
2. Glycerol:NAD+ oxidoreductase (rxn00763_c0), EC 1.1.1.21, 1.1.1.139
   NAD + Glycerol <-> H+ + NADH + D-Glyceraldehyde  (cytosol)
   Genes: MAGs_co_1157_fna35_1146_355

pyruvate decarboxylation to acetyl CoA
1. pyruvate:thiamin diphosphate acetaldehydetransferase (decarboxylating) (rxn00011_c0), EC 2.2.1.6, 4.1.3.18
   H+ + Pyruvate + TPP -> CO2 + 2-Hydroxyethyl-ThPP  (cytosol)
   Genes: MAGs_co_1157_fna24_7573_9219

tetrapyrrole biosynthesis II (from glycine)
1. 5-aminolevulinate hydro-lyase (adding 5-aminolevulinate and cyclizing; porphobilinogen-forming) (rxn00029_c0), EC 4.2.1.24
   2 5-Aminolevulinate -> 2 H2O + H+ + Porphobilinogen  (cytosol)
   Genes: MAGs_co_1157_fna7_74033_74938

PWY2B4Q-9
1. ATP phosphohydrolase (protein-secreting) (rxn00062_c0), EC 7.3.2.1, 3.6.3.27
   H2O + ATP -> Phosphate + H+ + ADP  (cytosol)
   Genes: MAGs_co_1157_fna1_210794_209073 or MAGs_co_1157_fna1_150452_152095 or MAGs_co_1157_fna9_23830_23087

arsenate detoxification III (mycothiol)
1. ATP phosphohydrolase (protein-secreting) (rxn00062_c0), EC 7.3.2.1, 3.6.3.27
   H2O + ATP -> Phosphate + H+ + ADP  (cytosol)
   Genes: MAGs_co_1157_fna1_210794_209073 or MAGs_co_1157_fna1_150452_152095 or MAGs_co_1157_fna9_23830_23087
2. ATP phosphohydrolase (ferric-ion-transporting) (rxn05195_c0), EC 3.6.3.30, 7.2.2.e
   H2O [cytosol] + ATP [cytosol] + fe3 [extracellular space] -> Phosphate [cytosol] + H+ [cytosol] + ADP [cytosol] + fe3 [cytosol]
   Genes: MAGs_co_1157_fna10_35998_35027 or MAGs_co_1157_fna17_30646_28361 or MAGs_co_1157_fna1_150437_152080 or MAGs_co_1157_fna2_53408_54991 or MAGs_co_1157_fna9_32326_31112

oleandomycin activation/inactivation
1. ATP phosphohydrolase (protein-secreting) (rxn00062_c0), EC 7.3.2.1, 3.6.3.27
   H2O + ATP -> Phosphate + H+ + ADP  (cytosol)
   Genes: MAGs_co_1157_fna1_210794_209073 or MAGs_co_1157_fna1_150452_152095 or MAGs_co_1157_fna9_23830_23087
2. xenobiotic-transporting ATPase (rxn05641_c0), EC 7.6.2.2, 3.6.3.44
   H2O [cytosol] + ATP [cytosol] + Puromycin [cytosol] -> Phosphate [cytosol] + H+ [cytosol] + ADP [cytosol] + Puromycin [extracellular space]
   Genes: MAGs_co_1157_fna1_150452_152095

poly(ribitol phosphate) wall teichoic acid biosynthesis I (B. subtilis)
1. ATP phosphohydrolase (protein-secreting) (rxn00062_c0), EC 7.3.2.1, 3.6.3.27
   H2O + ATP -> Phosphate + H+ + ADP  (cytosol)
   Genes: MAGs_co_1157_fna1_210794_209073 or MAGs_co_1157_fna1_150452_152095 or MAGs_co_1157_fna9_23830_23087

poly(ribitol phosphate) wall teichoic acid biosynthesis II (S. aureus)
1. ATP phosphohydrolase (protein-secreting) (rxn00062_c0), EC 7.3.2.1, 3.6.3.27
   H2O + ATP -> Phosphate + H+ + ADP  (cytosol)
   Genes: MAGs_co_1157_fna1_210794_209073 or MAGs_co_1157_fna1_150452_152095 or MAGs_co_1157_fna9_23830_23087

poly(3-O-beta-D-glucopyranosyl-N-acetylgalactosamine 1-phosphate) wall teichoic acid biosynthesis
1. ATP phosphohydrolase (protein-secreting) (rxn00062_c0), EC 7.3.2.1, 3.6.3.27
   H2O + ATP -> Phosphate + H+ + ADP  (cytosol)
   Genes: MAGs_co_1157_fna1_210794_209073 or MAGs_co_1157_fna1_150452_152095 or MAGs_co_1157_fna9_23830_23087

ATP biosynthesis
1. ATP phosphohydrolase (protein-secreting) (rxn00062_c0), EC 7.3.2.1, 3.6.3.27
   H2O + ATP -> Phosphate + H+ + ADP  (cytosol)
   Genes: MAGs_co_1157_fna1_210794_209073 or MAGs_co_1157_fna1_150452_152095 or MAGs_co_1157_fna9_23830_23087

arsenate detoxification II
1. ATP phosphohydrolase (protein-secreting) (rxn00062_c0), EC 7.3.2.1, 3.6.3.27
   H2O + ATP -> Phosphate + H+ + ADP  (cytosol)
   Genes: MAGs_co_1157_fna1_210794_209073 or MAGs_co_1157_fna1_150452_152095 or MAGs_co_1157_fna9_23830_23087
2. ATP phosphohydrolase (ferric-ion-transporting) (rxn05195_c0), EC 3.6.3.30, 7.2.2.e
   H2O [cytosol] + ATP [cytosol] + fe3 [extracellular space] -> Phosphate [cytosol] + H+ [cytosol] + ADP [cytosol] + fe3 [cytosol]
   Genes: MAGs_co_1157_fna10_35998_35027 or MAGs_co_1157_fna17_30646_28361 or MAGs_co_1157_fna1_150437_152080 or MAGs_co_1157_fna2_53408_54991 or MAGs_co_1157_fna9_32326_31112

molybdenum cofactor biosynthesis
1. ATP phosphohydrolase (protein-secreting) (rxn00062_c0), EC 7.3.2.1, 3.6.3.27
   H2O + ATP -> Phosphate + H+ + ADP  (cytosol)
   Genes: MAGs_co_1157_fna1_210794_209073 or MAGs_co_1157_fna1_150452_152095 or MAGs_co_1157_fna9_23830_23087
2. ATP phosphohydrolase (molybdate-importing) (rxn05619_c0), EC 3.6.3.29, 3.A.1.8.-
   H2O [cytosol] + ATP [cytosol] + Molybdate [extracellular space] -> Phosphate [cytosol] + H+ [cytosol] + ADP [cytosol] + Molybdate [cytosol]

roxarsone degradation I
1. ATP phosphohydrolase (protein-secreting) (rxn00062_c0), EC 7.3.2.1, 3.6.3.27
   H2O + ATP -> Phosphate + H+ + ADP  (cytosol)
   Genes: MAGs_co_1157_fna1_210794_209073 or MAGs_co_1157_fna1_150452_152095 or MAGs_co_1157_fna9_23830_23087
2. ATP phosphohydrolase (ferric-ion-transporting) (rxn05195_c0), EC 3.6.3.30, 7.2.2.e
   H2O [cytosol] + ATP [cytosol] + fe3 [extracellular space] -> Phosphate [cytosol] + H+ [cytosol] + ADP [cytosol] + fe3 [cytosol]
   Genes: MAGs_co_1157_fna10_35998_35027 or MAGs_co_1157_fna17_30646_28361 or MAGs_co_1157_fna1_150437_152080 or MAGs_co_1157_fna2_53408_54991 or MAGs_co_1157_fna9_32326_31112

PWY-8421
1. ATP phosphohydrolase (protein-secreting) (rxn00062_c0), EC 7.3.2.1, 3.6.3.27
   H2O + ATP -> Phosphate + H+ + ADP  (cytosol)
   Genes: MAGs_co_1157_fna1_210794_209073 or MAGs_co_1157_fna1_150452_152095 or MAGs_co_1157_fna9_23830_23087

PWY-8422
1. ATP phosphohydrolase (protein-secreting) (rxn00062_c0), EC 7.3.2.1, 3.6.3.27
   H2O + ATP -> Phosphate + H+ + ADP  (cytosol)
   Genes: MAGs_co_1157_fna1_210794_209073 or MAGs_co_1157_fna1_150452_152095 or MAGs_co_1157_fna9_23830_23087

PWY-8423
1. ATP phosphohydrolase (protein-secreting) (rxn00062_c0), EC 7.3.2.1, 3.6.3.27
   H2O + ATP -> Phosphate + H+ + ADP  (cytosol)
   Genes: MAGs_co_1157_fna1_210794_209073 or MAGs_co_1157_fna1_150452_152095 or MAGs_co_1157_fna9_23830_23087

poly(glycerol phosphate) wall teichoic acid biosynthesis
1. ATP phosphohydrolase (protein-secreting) (rxn00062_c0), EC 7.3.2.1, 3.6.3.27
   H2O + ATP -> Phosphate + H+ + ADP  (cytosol)
   Genes: MAGs_co_1157_fna1_210794_209073 or MAGs_co_1157_fna1_150452_152095 or MAGs_co_1157_fna9_23830_23087

PI-ABC-TRANS
1. ATP phosphohydrolase (protein-secreting) (rxn00062_c0), EC 7.3.2.1, 3.6.3.27
   H2O + ATP -> Phosphate + H+ + ADP  (cytosol)
   Genes: MAGs_co_1157_fna1_210794_209073 or MAGs_co_1157_fna1_150452_152095 or MAGs_co_1157_fna9_23830_23087
2. phosphate-transporting ATPase (rxn05145_c0), EC 7.3.2.1, 3.6.3.27
   H2O [cytosol] + ATP [cytosol] + Phosphate [extracellular space] -> 2 Phosphate [cytosol] + H+ [cytosol] + ADP [cytosol]
   Genes: MAGs_co_1157_fna1_136124_137179 or MAGs_co_1157_fna9_23830_23087

NA-F0F1ATPSYN
1. ATP phosphohydrolase (protein-secreting) (rxn00062_c0), EC 7.3.2.1, 3.6.3.27
   H2O + ATP -> Phosphate + H+ + ADP  (cytosol)
   Genes: MAGs_co_1157_fna1_210794_209073 or MAGs_co_1157_fna1_150452_152095 or MAGs_co_1157_fna9_23830_23087

reductive acetyl coenzyme A pathway I (homoacetogenic bacteria)
1. Formate:NADP+ oxidoreductase (rxn00103_c0), EC 1.17.1.10
   NADP + Formate -> CO2 + NADPH  (cytosol)
   Genes: MAGs_co_1157_fna15_28176_26101
2. Formate:tetrahydrofolate ligase (ADP-forming) (rxn00690_c0), EC 6.3.4.3
   ATP + Formate + Tetrahydrofolate -> Phosphate + ADP + 10-Formyltetrahydrofolate  (cytosol)
   Genes: MAGs_co_1157_fna9_62780_61122

carbon tetrachloride degradation II
1. Formate:NADP+ oxidoreductase (rxn00103_c0), EC 1.17.1.10
   NADP + Formate -> CO2 + NADPH  (cytosol)
   Genes: MAGs_co_1157_fna15_28176_26101

polyphosphate metabolism
1. polyphosphate kinase (rxn00104_c0), EC 2.7.4.1
   PPi + ATP <-> ADP + Triphosphate  (cytosol)
   Genes: MAGs_co_1157_fna14_7067_5079 or MAGs_co_1157_fna6_72961_70913
2. polyphosphate kinase (rxn09176_c0), EC 2.7.4.1
   Phosphate + ATP -> PPi + ADP  (cytosol)
   Genes: MAGs_co_1157_fna14_7067_5079 or MAGs_co_1157_fna6_72961_70913

guadinomine B biosynthesis
1. Carbon-dioxide:ammonia ligase (ADP-forming,carbamate-phosphorylating) (rxn00113_c0), EC 6.3.4.16, 2.7.2.5
   H2O + CO2 + 2 ATP + NH3 -> Phosphate + 3 H+ + 2 ADP + Carbamoylphosphate  (cytosol)
   Genes: MAGs_co_1157_fna2_63375_60217

L-methionine degradation I (to L-homocysteine)
1. ATP:L-methionine S-adenosyltransferase (rxn00126_c0), EC 2.5.1.6, 2.4.2.13
   H2O + ATP + L-Methionine -> PPi + Phosphate + H+ + S-Adenosyl-L-methionine  (cytosol)
   Genes: MAGs_co_1157_fna14_33782_32604
2. ATP:L-selenomethione S-adenosyltransferase (rxn03264_c0), EC 2.5.1.6, 2.4.2.13
   H2O + ATP + Selenomethionine -> PPi + Phosphate + H+ + Se-Adenosylselenomethionine  (cytosol)
   Genes: MAGs_co_1157_fna14_33782_32604

S-adenosyl-L-methionine biosynthesis
1. ATP:L-methionine S-adenosyltransferase (rxn00126_c0), EC 2.5.1.6, 2.4.2.13
   H2O + ATP + L-Methionine -> PPi + Phosphate + H+ + S-Adenosyl-L-methionine  (cytosol)
   Genes: MAGs_co_1157_fna14_33782_32604
2. ATP:L-selenomethione S-adenosyltransferase (rxn03264_c0), EC 2.5.1.6, 2.4.2.13
   H2O + ATP + Selenomethionine -> PPi + Phosphate + H+ + Se-Adenosylselenomethionine  (cytosol)
   Genes: MAGs_co_1157_fna14_33782_32604

L-lactaldehyde degradation (aerobic)
1. Pyruvaldehyde:NAD+ oxidoreductase (rxn00149_c0), EC 1.2.1.22
   H2O + NAD + 2-Oxopropanal -> 2 H+ + Pyruvate + NADH  (cytosol)
   Genes: MAGs_co_1157_fna1_36867_38267 or MAGs_co_1157_fna6_9766_11169
2. (S)-lactaldehyde:NAD+ oxidoreductase (rxn01053_c0), EC 1.2.1.21
   H2O + NAD + L-Lactaldehyde -> 2 H+ + NADH + L-Lactate  (cytosol)
   Genes: MAGs_co_1157_fna1_36867_38267 or MAGs_co_1157_fna6_9766_11169

lactate biosynthesis (archaea)
1. Pyruvaldehyde:NAD+ oxidoreductase (rxn00149_c0), EC 1.2.1.22
   H2O + NAD + 2-Oxopropanal -> 2 H+ + Pyruvate + NADH  (cytosol)
   Genes: MAGs_co_1157_fna1_36867_38267 or MAGs_co_1157_fna6_9766_11169
2. (S)-lactaldehyde:NAD+ oxidoreductase (rxn01053_c0), EC 1.2.1.21
   H2O + NAD + L-Lactaldehyde -> 2 H+ + NADH + L-Lactate  (cytosol)
   Genes: MAGs_co_1157_fna1_36867_38267 or MAGs_co_1157_fna6_9766_11169

methylglyoxal degradation VII
1. Pyruvaldehyde:NAD+ oxidoreductase (rxn00149_c0), EC 1.2.1.22
   H2O + NAD + 2-Oxopropanal -> 2 H+ + Pyruvate + NADH  (cytosol)
   Genes: MAGs_co_1157_fna1_36867_38267 or MAGs_co_1157_fna6_9766_11169

L-rhamnose degradation II
1. Pyruvaldehyde:NAD+ oxidoreductase (rxn00149_c0), EC 1.2.1.22
   H2O + NAD + 2-Oxopropanal -> 2 H+ + Pyruvate + NADH  (cytosol)
   Genes: MAGs_co_1157_fna1_36867_38267 or MAGs_co_1157_fna6_9766_11169
2. (S)-lactaldehyde:NAD+ oxidoreductase (rxn01053_c0), EC 1.2.1.21
   H2O + NAD + L-Lactaldehyde -> 2 H+ + NADH + L-Lactate  (cytosol)
   Genes: MAGs_co_1157_fna1_36867_38267 or MAGs_co_1157_fna6_9766_11169

L-threonine degradation I
1. L-serine ammonia-lyase (rxn00165_c0), EC 4.3.1.17, 4.2.1.13
   L-Serine -> Pyruvate + NH3  (cytosol)
   Genes: MAGs_co_1157_fna6_59571_58618
2. L-threonine ammonia-lyase (2-oxobutanoate-forming) (rxn00737_c0), EC 4.3.1.19, 4.2.1.16
   L-Threonine -> NH3 + 2-Oxobutyrate  (cytosol)
   Genes: MAGs_co_1157_fna6_59553_58372

acetate and ATP formation from acetyl-CoA II
1. Acetate:CoA ligase (ADP-forming) (rxn00172_c0), EC 6.2.1.13
   ATP + CoA + Acetate <-> Phosphate + ADP + Acetyl-CoA  (cytosol)
   Genes: MAGs_co_1157_fna10_27059_29050
2. Propanoate:CoA ligase (ADP-forming) (rxn00669_c0), EC 6.2.1.13
   ATP + CoA + Propionate <-> Phosphate + ADP + Propionyl-CoA  (cytosol)
   Genes: MAGs_co_1157_fna10_27059_29050

L-alanine degradation II (to D-lactate)
1. L-Glutamate:NAD+ oxidoreductase (deaminating) (rxn00182_c0), EC 1.4.1.2
   H2O + NAD + L-Glutamate <-> H+ + NH3 + NADH + 2-Oxoglutarate  (cytosol)
   Genes: MAGs_co_1157_fna19_8048_6864

L-glutamate degradation I
1. L-Glutamate:NAD+ oxidoreductase (deaminating) (rxn00182_c0), EC 1.4.1.2
   H2O + NAD + L-Glutamate <-> H+ + NH3 + NADH + 2-Oxoglutarate  (cytosol)
   Genes: MAGs_co_1157_fna19_8048_6864

L-glutamate biosynthesis II
1. L-Glutamate:NAD+ oxidoreductase (deaminating) (rxn00182_c0), EC 1.4.1.2
   H2O + NAD + L-Glutamate <-> H+ + NH3 + NADH + 2-Oxoglutarate  (cytosol)
   Genes: MAGs_co_1157_fna19_8048_6864
2. L-Glutamate:NADP+ oxidoreductase (deaminating) (rxn00184_c0), EC 1.4.1.3
   H2O + NADP + L-Glutamate <-> H+ + NADPH + NH3 + 2-Oxoglutarate  (cytosol)
   Genes: MAGs_co_1157_fna21_12206_13525

4-aminobutanoate degradation V
1. L-Glutamate:NAD+ oxidoreductase (deaminating) (rxn00182_c0), EC 1.4.1.2
   H2O + NAD + L-Glutamate <-> H+ + NH3 + NADH + 2-Oxoglutarate  (cytosol)
   Genes: MAGs_co_1157_fna19_8048_6864

L-glutamate degradation X
1. L-Glutamate:NAD+ oxidoreductase (deaminating) (rxn00182_c0), EC 1.4.1.2
   H2O + NAD + L-Glutamate <-> H+ + NH3 + NADH + 2-Oxoglutarate  (cytosol)
   Genes: MAGs_co_1157_fna19_8048_6864
2. L-Glutamate:NADP+ oxidoreductase (deaminating) (rxn00184_c0), EC 1.4.1.3
   H2O + NADP + L-Glutamate <-> H+ + NADPH + NH3 + 2-Oxoglutarate  (cytosol)
   Genes: MAGs_co_1157_fna21_12206_13525

ethene biosynthesis IV (engineered)
1. L-Glutamate:NAD+ oxidoreductase (deaminating) (rxn00182_c0), EC 1.4.1.2
   H2O + NAD + L-Glutamate <-> H+ + NH3 + NADH + 2-Oxoglutarate  (cytosol)
   Genes: MAGs_co_1157_fna19_8048_6864

L-glutamate biosynthesis III
1. L-Glutamate:NADP+ oxidoreductase (deaminating) (rxn00184_c0), EC 1.4.1.3
   H2O + NADP + L-Glutamate <-> H+ + NADPH + NH3 + 2-Oxoglutarate  (cytosol)
   Genes: MAGs_co_1157_fna21_12206_13525

L-glutamine degradation I
1. L-Glutamine amidohydrolase (rxn00189_c0), EC 3.5.1.38, 3.5.1.2
   H2O + L-Glutamine -> NH3 + L-Glutamate  (cytosol)
2. D-Glutamine amidohydrolase (rxn01153_c0), EC 3.5.1.38, 3.5.1.2
   H2O + D-Glutamine -> NH3 + D-Glutamate  (cytosol)

L-glutamate biosynthesis I
1. L-Glutamine amidohydrolase (rxn00189_c0), EC 3.5.1.38, 3.5.1.2
   H2O + L-Glutamine -> NH3 + L-Glutamate  (cytosol)
2. D-Glutamine amidohydrolase (rxn01153_c0), EC 3.5.1.38, 3.5.1.2
   H2O + D-Glutamine -> NH3 + D-Glutamate  (cytosol)

glutaminyl-tRNAgln biosynthesis via transamidation
1. L-Glutamine amidohydrolase (rxn00189_c0), EC 3.5.1.38, 3.5.1.2
   H2O + L-Glutamine -> NH3 + L-Glutamate  (cytosol)
2. D-Glutamine amidohydrolase (rxn01153_c0), EC 3.5.1.38, 3.5.1.2
   H2O + D-Glutamine -> NH3 + D-Glutamate  (cytosol)

trans-4-hydroxy-L-proline degradation II
1. 2,5-dioxopentanoate:NADP+ 5-oxidoreductase (rxn00196_c0), EC 1.2.1.3, 1.1.1.70
   H2O + NADP + 2,5-Dioxopentanoate <-> 2 H+ + NADPH + 2-Oxoglutarate  (cytosol)
   Genes: MAGs_co_1157_fna6_9760_11157

L-arabinose degradation III
1. 2,5-dioxopentanoate:NADP+ 5-oxidoreductase (rxn00196_c0), EC 1.2.1.3, 1.1.1.70
   H2O + NADP + 2,5-Dioxopentanoate <-> 2 H+ + NADPH + 2-Oxoglutarate  (cytosol)
   Genes: MAGs_co_1157_fna6_9760_11157
2. L-Arabinonate hydro-lyase (rxn01828_c0), EC 4.2.1.25
   L-Arabinonate -> H2O + 2-Dehydro-3-deoxy-L-pentonate  (cytosol)
   Genes: MAGs_co_1157_fna24_10722_12389

D-galacturonate degradation II
1. 2,5-dioxopentanoate:NADP+ 5-oxidoreductase (rxn00196_c0), EC 1.2.1.3, 1.1.1.70
   H2O + NADP + 2,5-Dioxopentanoate <-> 2 H+ + NADPH + 2-Oxoglutarate  (cytosol)
   Genes: MAGs_co_1157_fna6_9760_11157

D-galactarate degradation II
1. 2,5-dioxopentanoate:NADP+ 5-oxidoreductase (rxn00196_c0), EC 1.2.1.3, 1.1.1.70
   H2O + NADP + 2,5-Dioxopentanoate <-> 2 H+ + NADPH + 2-Oxoglutarate  (cytosol)
   Genes: MAGs_co_1157_fna6_9760_11157

D-glucarate degradation II
1. 2,5-dioxopentanoate:NADP+ 5-oxidoreductase (rxn00196_c0), EC 1.2.1.3, 1.1.1.70
   H2O + NADP + 2,5-Dioxopentanoate <-> 2 H+ + NADPH + 2-Oxoglutarate  (cytosol)
   Genes: MAGs_co_1157_fna6_9760_11157

D-glucuronate degradation II
1. 2,5-dioxopentanoate:NADP+ 5-oxidoreductase (rxn00196_c0), EC 1.2.1.3, 1.1.1.70
   H2O + NADP + 2,5-Dioxopentanoate <-> 2 H+ + NADPH + 2-Oxoglutarate  (cytosol)
   Genes: MAGs_co_1157_fna6_9760_11157

L-lyxonate degradation
1. 2,5-dioxopentanoate:NADP+ 5-oxidoreductase (rxn00196_c0), EC 1.2.1.3, 1.1.1.70
   H2O + NADP + 2,5-Dioxopentanoate <-> 2 H+ + NADPH + 2-Oxoglutarate  (cytosol)
   Genes: MAGs_co_1157_fna6_9760_11157

D-xylose degradation V
1. 2,5-dioxopentanoate:NADP+ 5-oxidoreductase (rxn00196_c0), EC 1.2.1.3, 1.1.1.70
   H2O + NADP + 2,5-Dioxopentanoate <-> 2 H+ + NADPH + 2-Oxoglutarate  (cytosol)
   Genes: MAGs_co_1157_fna6_9760_11157
2. D-Xylonate hydro-lyase (rxn01753_c0), EC 4.2.1.82
   D-Xylonate -> H2O + 2-Dehydro-3-deoxy-D-xylonate  (cytosol)
   Genes: MAGs_co_1157_fna24_10797_12455

coenzyme B biosynthesis
1. acetyl-CoA:2-oxoglutarate C-acetyltransferase (thioester-hydrolysing, carboxymethyl forming) (rxn00202_c0), EC 2.3.3.14, 4.1.3.21
   H+ + CoA + Homocitrate <-> H2O + Acetyl-CoA + 2-Oxoglutarate  (cytosol)

L-lysine biosynthesis V
1. acetyl-CoA:2-oxoglutarate C-acetyltransferase (thioester-hydrolysing, carboxymethyl forming) (rxn00202_c0), EC 2.3.3.14, 4.1.3.21
   H+ + CoA + Homocitrate <-> H2O + Acetyl-CoA + 2-Oxoglutarate  (cytosol)
2. L-2-Aminoadipate:2-oxoglutarate aminotransferase (rxn01423_c0), EC 2.6.1.39
   2-Oxoglutarate + L-2-Aminoadipate <-> L-Glutamate + 2-Oxoadipate  (cytosol)
   Genes: MAGs_co_1157_fna2_97252_98352 or MAGs_co_1157_fna36_5179_4091 or MAGs_co_1157_fna5_56902_57975

FeMo cofactor biosynthesis
1. acetyl-CoA:2-oxoglutarate C-acetyltransferase (thioester-hydrolysing, carboxymethyl forming) (rxn00202_c0), EC 2.3.3.14, 4.1.3.21
   H+ + CoA + Homocitrate <-> H2O + Acetyl-CoA + 2-Oxoglutarate  (cytosol)

oxalate degradation IV
1. oxalate:oxygen oxidoreductase (rxn00204_c0), EC 1.2.3.4
   2 H+ + O2 + Oxalate -> 2 CO2 + H2O2  (cytosol)
   Genes: MAGs_co_1157_fna15_28176_26101

glycine biosynthesis III
1. L-Alanine:glyoxylate aminotransferase (rxn00272_c0), EC 2.6.1.44
   Glyoxalate + L-Alanine -> Pyruvate + Glycine  (cytosol)
   Genes: MAGs_co_1157_fna2_48204_47098

adipate biosynthesis
1. Succinate:CoA ligase (ADP-forming) (rxn00285_c0), EC 6.2.1.5
   ATP + CoA + Succinate <-> Phosphate + ADP + Succinyl-CoA  (cytosol)
   Genes: MAGs_co_1157_fna14_27580_28665 and MAGs_co_1157_fna14_28665_29537
2. Itaconate:CoA ligase (ADP-forming) (rxn01731_c0), EC 6.2.1.5
   H+ + ATP + CoA + Itaconate <-> Phosphate + ADP + Itaconyl-CoA  (cytosol)
   Genes: MAGs_co_1157_fna14_27580_28665 and MAGs_co_1157_fna14_28665_29537

adipate degradation
1. Succinate:CoA ligase (ADP-forming) (rxn00285_c0), EC 6.2.1.5
   ATP + CoA + Succinate <-> Phosphate + ADP + Succinyl-CoA  (cytosol)
   Genes: MAGs_co_1157_fna14_27580_28665 and MAGs_co_1157_fna14_28665_29537
2. Itaconate:CoA ligase (ADP-forming) (rxn01731_c0), EC 6.2.1.5
   H+ + ATP + CoA + Itaconate <-> Phosphate + ADP + Itaconyl-CoA  (cytosol)
   Genes: MAGs_co_1157_fna14_27580_28665 and MAGs_co_1157_fna14_28665_29537

aminopropylcadaverine biosynthesis
1. L-lysine carboxy-lyase (cadaverine-forming) (rxn00322_c0), EC 4.1.1.18
   H+ + L-Lysine -> CO2 + Cadaverine  (cytosol)
   Genes: MAGs_co_1157_fna8_2189_4429

PWY0-1601
1. L-lysine carboxy-lyase (cadaverine-forming) (rxn00322_c0), EC 4.1.1.18
   H+ + L-Lysine -> CO2 + Cadaverine  (cytosol)
   Genes: MAGs_co_1157_fna8_2189_4429

desferrioxamine E biosynthesis
1. L-lysine carboxy-lyase (cadaverine-forming) (rxn00322_c0), EC 4.1.1.18
   H+ + L-Lysine -> CO2 + Cadaverine  (cytosol)
   Genes: MAGs_co_1157_fna8_2189_4429

desferrioxamine B biosynthesis
1. L-lysine carboxy-lyase (cadaverine-forming) (rxn00322_c0), EC 4.1.1.18
   H+ + L-Lysine -> CO2 + Cadaverine  (cytosol)
   Genes: MAGs_co_1157_fna8_2189_4429

bisucaberin biosynthesis
1. L-lysine carboxy-lyase (cadaverine-forming) (rxn00322_c0), EC 4.1.1.18
   H+ + L-Lysine -> CO2 + Cadaverine  (cytosol)
   Genes: MAGs_co_1157_fna8_2189_4429

L-homoserine biosynthesis
1. ATP:L-aspartate 4-phosphotransferase (rxn00337_c0), EC 2.7.2.4
   ATP + L-Aspartate <-> ADP + 4-Phospho-L-aspartate  (cytosol)
2. L-Aspartate-4-semialdehyde:NADP+ oxidoreductase (phosphorylating) (rxn01643_c0), EC 1.2.1.11
   Phosphate + NADP + L-Aspartate4-semialdehyde <-> H+ + NADPH + 4-Phospho-L-aspartate  (cytosol)
   Genes: MAGs_co_1157_fna7_45319_44306

spermidine biosynthesis II
1. ATP:L-aspartate 4-phosphotransferase (rxn00337_c0), EC 2.7.2.4
   ATP + L-Aspartate <-> ADP + 4-Phospho-L-aspartate  (cytosol)
2. L-Aspartate-4-semialdehyde:NADP+ oxidoreductase (phosphorylating) (rxn01643_c0), EC 1.2.1.11
   Phosphate + NADP + L-Aspartate4-semialdehyde <-> H+ + NADPH + 4-Phospho-L-aspartate  (cytosol)
   Genes: MAGs_co_1157_fna7_45319_44306

grixazone biosynthesis
1. ATP:L-aspartate 4-phosphotransferase (rxn00337_c0), EC 2.7.2.4
   ATP + L-Aspartate <-> ADP + 4-Phospho-L-aspartate  (cytosol)
2. L-Aspartate-4-semialdehyde:NADP+ oxidoreductase (phosphorylating) (rxn01643_c0), EC 1.2.1.11
   Phosphate + NADP + L-Aspartate4-semialdehyde <-> H+ + NADPH + 4-Phospho-L-aspartate  (cytosol)
   Genes: MAGs_co_1157_fna7_45319_44306

platensimycin biosynthesis
1. ATP:L-aspartate 4-phosphotransferase (rxn00337_c0), EC 2.7.2.4
   ATP + L-Aspartate <-> ADP + 4-Phospho-L-aspartate  (cytosol)
2. L-Aspartate-4-semialdehyde:NADP+ oxidoreductase (phosphorylating) (rxn01643_c0), EC 1.2.1.11
   Phosphate + NADP + L-Aspartate4-semialdehyde <-> H+ + NADPH + 4-Phospho-L-aspartate  (cytosol)
   Genes: MAGs_co_1157_fna7_45319_44306

cremeomycin biosynthesis
1. ATP:L-aspartate 4-phosphotransferase (rxn00337_c0), EC 2.7.2.4
   ATP + L-Aspartate <-> ADP + 4-Phospho-L-aspartate  (cytosol)
2. L-Aspartate-4-semialdehyde:NADP+ oxidoreductase (phosphorylating) (rxn01643_c0), EC 1.2.1.11
   Phosphate + NADP + L-Aspartate4-semialdehyde <-> H+ + NADPH + 4-Phospho-L-aspartate  (cytosol)
   Genes: MAGs_co_1157_fna7_45319_44306

PWY-6559-2
1. ATP:L-aspartate 4-phosphotransferase (rxn00337_c0), EC 2.7.2.4
   ATP + L-Aspartate <-> ADP + 4-Phospho-L-aspartate  (cytosol)
2. L-Aspartate-4-semialdehyde:NADP+ oxidoreductase (phosphorylating) (rxn01643_c0), EC 1.2.1.11
   Phosphate + NADP + L-Aspartate4-semialdehyde <-> H+ + NADPH + 4-Phospho-L-aspartate  (cytosol)
   Genes: MAGs_co_1157_fna7_45319_44306

L-arginine degradation X (arginine monooxygenase pathway)
1. L-Arginine:oxygen 2-oxidoreductase (decarboxylating) (rxn00401_c0), EC 1.13.12.1
   O2 + L-Arginine -> H2O + CO2 + 4-Guanidinobutanamide  (cytosol)
   Genes: MAGs_co_1157_fna16_21624_20227

L-arginine degradation IV (arginine decarboxylase/agmatine deiminase pathway)
1. L-arginine carboxy-lyase (agmatine-forming) (rxn00405_c0), EC 4.1.1.19
   H+ + L-Arginine -> CO2 + Agmatine  (cytosol)
   Genes: MAGs_co_1157_fna8_2183_4426

arginine dependent acid resistance
1. L-arginine carboxy-lyase (agmatine-forming) (rxn00405_c0), EC 4.1.1.19
   H+ + L-Arginine -> CO2 + Agmatine  (cytosol)
   Genes: MAGs_co_1157_fna8_2183_4426

L-arginine degradation III (arginine decarboxylase/agmatinase pathway)
1. L-arginine carboxy-lyase (agmatine-forming) (rxn00405_c0), EC 4.1.1.19
   H+ + L-Arginine -> CO2 + Agmatine  (cytosol)
   Genes: MAGs_co_1157_fna8_2183_4426

putrescine biosynthesis I
1. L-arginine carboxy-lyase (agmatine-forming) (rxn00405_c0), EC 4.1.1.19
   H+ + L-Arginine -> CO2 + Agmatine  (cytosol)
   Genes: MAGs_co_1157_fna8_2183_4426

putrescine biosynthesis II
1. L-arginine carboxy-lyase (agmatine-forming) (rxn00405_c0), EC 4.1.1.19
   H+ + L-Arginine -> CO2 + Agmatine  (cytosol)
   Genes: MAGs_co_1157_fna8_2183_4426

spermidine biosynthesis III
1. L-arginine carboxy-lyase (agmatine-forming) (rxn00405_c0), EC 4.1.1.19
   H+ + L-Arginine -> CO2 + Agmatine  (cytosol)
   Genes: MAGs_co_1157_fna8_2183_4426

UTP and CTP de novo biosynthesis
1. UTP:ammonia ligase(ADP-forming) (rxn00410_c0), EC 6.3.4.2
   ATP + NH3 + UTP -> Phosphate + 2 H+ + ADP + CTP  (cytosol)
   Genes: MAGs_co_1157_fna9_52836_51259
2. UTP:L-glutamine amido-ligase (ADP-forming) (rxn00412_c0), EC 6.3.4.2
   H2O + ATP + L-Glutamine + UTP -> Phosphate + 2 H+ + ADP + L-Glutamate + CTP  (cytosol)
   Genes: MAGs_co_1157_fna9_52836_51259

formaldehyde oxidation IV (thiol-independent)
1. Formaldehyde:NAD+ oxidoreductase (rxn00429_c0), EC 1.2.1.46
   H2O + NAD + Formaldehyde -> 2 H+ + Formate + NADH  (cytosol)
   Genes: MAGs_co_1157_fna6_9766_11169

L-tryptophan biosynthesis
1. L-serine hydro-lyase (adding indole; L-tryptophan-forming) (rxn00474_c0), EC 4.2.1.122
   L-Serine + indol -> H2O + L-Tryptophan  (cytosol)
   Genes: MAGs_co_1157_fna33_7517_6255

TRPSYN-PWY2
1. L-serine hydro-lyase (adding indole; L-tryptophan-forming) (rxn00474_c0), EC 4.2.1.122
   L-Serine + indol -> H2O + L-Tryptophan  (cytosol)
   Genes: MAGs_co_1157_fna33_7517_6255

L-tyrosine degradation II
1. L-Tryptophan:2-oxoglutarate aminotransferase (rxn00483_c0), EC 2.6.1.1, 2.6.1.57, 2.6.1.27
   2-Oxoglutarate + L-Tryptophan <-> L-Glutamate + Indolepyruvate  (cytosol)
   Genes: MAGs_co_1157_fna2_97252_98349 or MAGs_co_1157_fna36_5161_4079 or MAGs_co_1157_fna5_56902_57975
2. 5-Hydroxy-L-tryptophan:2-oxoglutarate aminotransferase (rxn01947_c0), EC 2.6.1.1, 2.6.1.57, 2.6.1.27
   2-Oxoglutarate + 5-Hydroxy-L-tryptophan <-> L-Glutamate + 5-Hydroxyindolepyruvate  (cytosol)
   Genes: MAGs_co_1157_fna2_97252_98349 or MAGs_co_1157_fna36_5161_4079 or MAGs_co_1157_fna5_56902_57975

4-hydroxyphenylpyruvate biosynthesis
1. L-Tryptophan:2-oxoglutarate aminotransferase (rxn00483_c0), EC 2.6.1.1, 2.6.1.57, 2.6.1.27
   2-Oxoglutarate + L-Tryptophan <-> L-Glutamate + Indolepyruvate  (cytosol)
   Genes: MAGs_co_1157_fna2_97252_98349 or MAGs_co_1157_fna36_5161_4079 or MAGs_co_1157_fna5_56902_57975
2. 5-Hydroxy-L-tryptophan:2-oxoglutarate aminotransferase (rxn01947_c0), EC 2.6.1.1, 2.6.1.57, 2.6.1.27
   2-Oxoglutarate + 5-Hydroxy-L-tryptophan <-> L-Glutamate + 5-Hydroxyindolepyruvate  (cytosol)
   Genes: MAGs_co_1157_fna2_97252_98349 or MAGs_co_1157_fna36_5161_4079 or MAGs_co_1157_fna5_56902_57975

L-tyrosine degradation IV (to 4-methylphenol)
1. L-Tryptophan:2-oxoglutarate aminotransferase (rxn00483_c0), EC 2.6.1.1, 2.6.1.57, 2.6.1.27
   2-Oxoglutarate + L-Tryptophan <-> L-Glutamate + Indolepyruvate  (cytosol)
   Genes: MAGs_co_1157_fna2_97252_98349 or MAGs_co_1157_fna36_5161_4079 or MAGs_co_1157_fna5_56902_57975
2. 5-Hydroxy-L-tryptophan:2-oxoglutarate aminotransferase (rxn01947_c0), EC 2.6.1.1, 2.6.1.57, 2.6.1.27
   2-Oxoglutarate + 5-Hydroxy-L-tryptophan <-> L-Glutamate + 5-Hydroxyindolepyruvate  (cytosol)
   Genes: MAGs_co_1157_fna2_97252_98349 or MAGs_co_1157_fna36_5161_4079 or MAGs_co_1157_fna5_56902_57975

L-tyrosine degradation V (Stickland reaction)
1. L-Tryptophan:2-oxoglutarate aminotransferase (rxn00483_c0), EC 2.6.1.1, 2.6.1.57, 2.6.1.27
   2-Oxoglutarate + L-Tryptophan <-> L-Glutamate + Indolepyruvate  (cytosol)
   Genes: MAGs_co_1157_fna2_97252_98349 or MAGs_co_1157_fna36_5161_4079 or MAGs_co_1157_fna5_56902_57975
2. 5-Hydroxy-L-tryptophan:2-oxoglutarate aminotransferase (rxn01947_c0), EC 2.6.1.1, 2.6.1.57, 2.6.1.27
   2-Oxoglutarate + 5-Hydroxy-L-tryptophan <-> L-Glutamate + 5-Hydroxyindolepyruvate  (cytosol)
   Genes: MAGs_co_1157_fna2_97252_98349 or MAGs_co_1157_fna36_5161_4079 or MAGs_co_1157_fna5_56902_57975